One subsystem of model (mjenior/Klebsiella_2021), a genome-scale metabolic model of Klebsiella pneumoniae subsp. pneumoniae MGH 78578: 4 reactions and 9 genes.
The model file names no subsystems; reactions are grouped by the subsystem or pathway that their identifiers have in BiGG, VMH, KEGG or MetaCyc, so a group may be only a fragment of its pathway.

- H+ + 2 Pyruvate => (S)-2-Acetolactate + CO2 in the cytosol. Acetolactate synthase (EC 2.2.1.6), encoded by (ilvN and ilvB) or (ilvM and ilvG) or (ilvI and ilvH).
- (S)-2-Acetolactate + H+ + NADPH => (R)-2,3-Dihydroxy-3-methylbutanoate + NADP+ in the cytosol. Ketol-acid reductoisomerase (2,3-dihydroxy-3-methylbutanoate) (EC 1.1.1.86, 1.1.1.383), encoded by ilvC.
- (R)-2,3-Dihydroxy-3-methylbutanoate => 3-Methyl-2-oxobutanoate + H2O in the cytosol. Dihydroxy-acid dehydratase (2,3-dihydroxy-3-methylbutanoate) (EC 4.2.1.9), encoded by ilvD.
- 3-Methyl-2-oxobutanoate + L-Glutamate => 2-Oxoglutarate + L-Valine in the cytosol. Valine transaminase (EC 2.6.1.42, 2.6.1.6), encoded by ilvE.

Subsystem: Valine, leucine, and isoleucine metabolism